CL_bin_8_pep (JianfengLiu1/Biohydrogen_GEMs_iMeta): Glycine and Serine Metabolism
Organism: an organism or community that the file does not name
8 reactions and 10 genes.
The model file names no subsystems; reactions are grouped by the subsystem or pathway that their identifiers have in BiGG, VMH, KEGG or MetaCyc, so a group may be only a fragment of its pathway.

1. Alanine glyoxylate aminotransferase  irreversible (AGTi), EC 2.6.1.44
   L-Alanine + Glyoxylate <-> Glycine + Pyruvate  (cytosol)
   Genes: CL_bin_8_GM001287

2. Glycine hydroxymethyltransferase, reversible (GHMT2r), EC 2.1.2.1
   L-Serine + 5,6,7,8-Tetrahydrofolate <-> Glycine + H2O + 5,10-Methylenetetrahydrofolate  (cytosol)
   Genes: CL_bin_8_GM000383

3. Glycine C-acetyltransferase (GLYAT), EC 2.3.1.29, 2.3.1.37
   Acetyl-CoA + Glycine <-> L-2-Amino-3-oxobutanoate + CoA  (cytosol)
   Genes: CL_bin_8_GM001043

4. Glycerate kinase (GLYCK2), EC 2.7.1.165, 2.7.1.31
   ATP + (R)-Glycerate -> D-Glycerate 2-phosphate + ADP + H+  (cytosol)
   Genes: CL_bin_8_GM000580

5. Homoserine dehydrogenase  NADH   irreversible (HSDxi), EC 1.1.1.3
   L-Aspartate 4-semialdehyde + H+ + NADH -> L-Homoserine + NAD+  (cytosol)
   Genes: CL_bin_8_GM000251

6. Phosphoglycerate dehydrogenase (PGCD), EC 1.1.1.95
   3-Phospho-D-glycerate + NAD+ -> 3-Phosphohydroxypyruvate + H+ + NADH  (cytosol)
   Genes: CL_bin_8_GM000395 or CL_bin_8_GM000715 or CL_bin_8_GM000928

7. D-serine deaminase (SERD_D), EC 4.3.1.18
   D-Serine -> Ammonium + Pyruvate  (cytosol)
   Genes: CL_bin_8_GM001036

8. L-threonine dehydrogenase (THRD), EC 1.1.1.103
   NAD+ + L-Threonine -> L-2-Amino-3-oxobutanoate + H+ + NADH  (cytosol)
   Genes: CL_bin_8_GM001042

Genes: CL_bin_8_GM001287, CL_bin_8_GM000383, CL_bin_8_GM001043, CL_bin_8_GM000580, CL_bin_8_GM000251, CL_bin_8_GM000395, CL_bin_8_GM000715, CL_bin_8_GM000928, CL_bin_8_GM001036, CL_bin_8_GM001042